Metabolic pathways - Parabacteroides merdae (part 6 of 6)
KEGG pathway pmer01100
Organism: Parabacteroides merdae (Prokaryotes > Bacteria > Bacteroidota > Parabacteroides)
Genes are placed on KEGG's reference pathway by orthology. The organism may not use every step.

Further reactions:
* 3-Dehydrosphinganine <=> Oxidized ceramide. 3-Dehydrosphinganine + Acyl-CoA <=> Oxidized ceramide + CoA (R13552, EC 2.3.1.-). Catalysed by bacterial ceramide synthase: yghO (INE87_02405).
* Galactosylceramide <=> GM4. Galactosylceramide + N-Acetylneuraminate <=> GM4 + H2O (R04018, EC 3.2.1.18). Catalysed by sialidase-1: INE87_02672.
* Galactosylceramide <=> Sulfatide. Sulfatide + H2O <=> Galactosylceramide + Sulfate (R04856, EC 3.1.6.1). Catalysed by arylsulfatase: INE87_01848.
* (GalNAc)2 (GlcA)1 (S)2 <=> DWA-2. G12336 + H2O <=> DWA-2 + N-Acetylgalactosamine 4-sulfate (R07825, EC 3.2.1.35). Catalysed by hyaluronoglucosaminidase: INE87_00254.
* Propanoate <=> Propanoyl-CoA. ATP + Propanoate + CoA <=> ADP + Orthophosphate + Propanoyl-CoA (R00920, EC 6.2.1.13). Catalysed by acetate---CoA ligase (ADP-forming): pat.
* Propanoate <=> Propanoyl-CoA. ATP + Propanoate + CoA <=> AMP + Diphosphate + Propanoyl-CoA (R00925, EC 6.2.1.1). Catalysed by acetyl-CoA synthetase: acsA.
* Propanoate <=> Propanoyl phosphate. ATP + Propanoate <=> ADP + Propanoyl phosphate (R01353, EC 2.7.2.1). Catalysed by acetate kinase: ackA.
* D-Tagatose 6-phosphate <=> D-Tagatose 1,6-bisphosphate. D-Tagatose 6-phosphate + ATP <=> D-Tagatose 1,6-bisphosphate + ADP (R03236, EC 2.7.1.11). Catalysed by 6-phosphofructokinase 1: pfkA_1, pfkA_2; ATP-dependent phosphofructokinase / diphosphate-dependent phosphofructokinase: pfkA2.
* D-Tagatose 6-phosphate <=> D-Tagatose 1,6-bisphosphate. CTP + D-Tagatose 6-phosphate <=> CDP + D-Tagatose 1,6-bisphosphate (R03237, EC 2.7.1.11). Catalysed by 6-phosphofructokinase 1: pfkA_1, pfkA_2.
* D-Tagatose 6-phosphate <=> D-Tagatose 1,6-bisphosphate. UTP + D-Tagatose 6-phosphate <=> UDP + D-Tagatose 1,6-bisphosphate (R03238, EC 2.7.1.11). Catalysed by 6-phosphofructokinase 1: pfkA_1, pfkA_2.
* D-Tagatose 6-phosphate <=> D-Tagatose 1,6-bisphosphate. ITP + D-Tagatose 6-phosphate <=> IDP + D-Tagatose 1,6-bisphosphate (R03239, EC 2.7.1.11). Catalysed by 6-phosphofructokinase 1: pfkA_1, pfkA_2.
* myo-Inositol 4-phosphate <=> myo-Inositol. myo-Inositol 4-phosphate + H2O <=> myo-Inositol + Orthophosphate (R01186, EC 3.1.3.25). Catalysed by myo-inositol-1(or 4)-monophosphatase: suhB.
* Glycerone <=> Glycerone phosphate. Phosphoenolpyruvate + Glycerone <=> Pyruvate + Glycerone phosphate (R01012, EC 2.7.1.121). Catalysed by phosphoenolpyruvate---glycerone phosphotransferase subunit DhaK: dhaK (INE87_00401); phosphoenolpyruvate---glycerone phosphotransferase subunit DhaL: dhaL-2 (INE87_00402).
* N-Carbamoylputrescine <=> Putrescine. N-Carbamoylputrescine + H2O <=> Putrescine + CO2 + Ammonia (R01152, EC 3.5.1.53). Catalysed by N-carbamoylputrescine amidase: INE87_00338.
* Putrescine <=> N-Acetylputrescine. Acetyl-CoA + Putrescine <=> CoA + N-Acetylputrescine (R01154, EC 2.3.1.57). Catalysed by diamine N-acetyltransferase: speG (INE87_00990).
* Agmatine <=> N1-[(S)-3-amino-3-carboxypropyl]agmatine. N1-[(S)-3-amino-3-carboxypropyl]agmatine + NADP+ + H2O <=> Agmatine + L-Aspartate 4-semialdehyde + NADPH + H+ (R13291, EC 1.5.1.55). Catalysed by carboxyaminopropylagmatine dehydrogenase: INE87_00060.
* N1-[(S)-3-amino-3-carboxypropyl]agmatine <=> N1-(3-Aminopropyl)agmatine. N1-[(S)-3-amino-3-carboxypropyl]agmatine <=> N1-(3-Aminopropyl)agmatine + CO2 (R13284, EC 4.1.1.127). Catalysed by carboxyaminopropylagmatine decarboxylase: nspC (INE87_00470).
* L-Glutamate 5-semialdehyde <=> L-Glutamate. L-Glutamate 5-semialdehyde + NAD+ + H2O <=> L-Glutamate + NADH + H+ (R00245, EC 1.2.1.88). Catalysed by 1-pyrroline-5-carboxylate dehydrogenase: rocA.
* 3'-Phosphoadenylyl sulfate <=> Adenylyl sulfate. 3'-Phosphoadenylyl sulfate + H2O <=> Adenylyl sulfate + Orthophosphate (R00508, EC 3.1.3.7). Catalysed by 3'(2'), 5'-bisphosphate nucleotidase: cysQ (INE87_00447); bifunctional oligoribonuclease and PAP phosphatase NrnA: nrnA (INE87_00214).
* D-Galactose <=> D-Tagatose (R13545, EC 5.3.1.4). Catalysed by L-arabinose isomerase: INE87_02627.
* UDP-L-arabinose <=> UDP-L-arabinofuranose (R09009, EC 5.4.99.9). Catalysed by UDP-galactopyranose mutase: glf.
* Arabinan <=> L-Arabinose. Arabinan + H2O <=> Arabinan + L-Arabinose (R01762, EC 3.2.1.55). Catalysed by alpha-L-arabinofuranosidase: abf2 (INE87_01472).
* Lactose <=> alpha-D-Glucose + D-Galactose. Lactose + H2O <=> alpha-D-Glucose + D-Galactose (R01678, EC 3.2.1.23). Catalysed by beta-galactosidase: lacZ_1 (INE87_00352), INE87_01138, INE87_01385, ebgA_1 (INE87_01699), INE87_02051, lacZ_2 (INE87_02120), INE87_02698, INE87_02704, lacZ_3 (INE87_03560), INE87_03878, ebgA_2 (INE87_03899).
* Raffinose <=> Sucrose. Raffinose + H2O <=> D-Galactose + Sucrose (R01103, EC 3.2.1.22). Catalysed by alpha-galactosidase: agaA (INE87_00646).
* Melibiose <=> D-Glucose. Melibiose + H2O <=> D-Galactose + D-Glucose (R01101, EC 3.2.1.22). Catalysed by alpha-galactosidase: agaA.
* D-Gal alpha 1->6D-Gal alpha 1->6D-Glucose <=> D-Galactose. D-Gal alpha 1->6D-Gal alpha 1->6D-Glucose + H2O <=> D-Galactose + Melibiose (R05549, EC 3.2.1.22). Catalysed by alpha-galactosidase: agaA.
* Raffinose <=> Stachyose. Stachyose + H2O <=> Raffinose + D-Galactose (R03634, EC 3.2.1.22). Catalysed by alpha-galactosidase: agaA.
* sn-Glycerol 3-phosphate <=> Glycerone phosphate. sn-Glycerol 3-phosphate + NAD+ <=> Glycerone phosphate + NADH + H+ (R00842, EC 1.1.1.94). Catalysed by glycerol-3-phosphate dehydrogenase (NAD(P)+): gpsA (INE87_01422).
* sn-Glycerol 3-phosphate <=> Glycerone phosphate. sn-Glycerol 3-phosphate + NADP+ <=> Glycerone phosphate + NADPH + H+ (R00844, EC 1.1.1.94). Catalysed by glycerol-3-phosphate dehydrogenase (NAD(P)+): gpsA.
* sn-Glycerol 3-phosphate <=> Glycerol. ATP + Glycerol <=> ADP + sn-Glycerol 3-phosphate (R00847, EC 2.7.1.30). Catalysed by glycerol kinase: glpK (INE87_00196).
* 1-Organyl-2-lyso-sn-glycero-3-phosphocholine <=> 1-Radyl-2-acyl-sn-glycero-3-phosphocholine. 1-Radyl-2-acyl-sn-glycero-3-phosphocholine + H2O <=> 1-Organyl-2-lyso-sn-glycero-3-phosphocholine + Carboxylate (R07387, EC 3.1.1.4). Catalysed by phospholipase A1/A2: INE87_01858.
* N-Acetyl-D-glucosamine 6-phosphate <=> D-Glucosamine 6-phosphate. N-Acetyl-D-glucosamine 6-phosphate + H2O <=> D-Glucosamine 6-phosphate + Acetate (R02059, EC 3.5.1.25). Catalysed by N-acetylglucosamine-6-phosphate deacetylase: nagA_2 (INE87_01687), nagA_3 (INE87_01688), nagA_4 (INE87_02565).
* N-Acetyl-D-glucosamine 6-phosphate <=> N-Acetylmuramic acid 6-phosphate. (R)-Lactate + N-Acetyl-D-glucosamine 6-phosphate <=> N-Acetylmuramic acid 6-phosphate + H2O (R08555, EC 4.2.1.126). Catalysed by N-acetylmuramic acid 6-phosphate etherase: murQ (INE87_01810).
* Lactosylceramide <=> Globotriaosylceramide. H2O + Globotriaosylceramide <=> D-Galactose + Lactosylceramide (R05961, EC 3.2.1.22). Catalysed by alpha-galactosidase: agaA.
* Globotriaosylceramide <=> Globoside. H2O + Globoside <=> N-Acetyl-D-galactosamine + Globotriaosylceramide (R05963, EC 3.2.1.52). Catalysed by hexosaminidase: INE87_00107, INE87_00613, INE87_02122, INE87_02501, exoI, INE87_03042, INE87_03076, INE87_03108.
* GM3 <=> GM2. GM2 + H2O <=> GM3 + N-Acetyl-D-galactosamine (R06004, EC 3.2.1.52). Catalysed by hexosaminidase: INE87_00107, INE87_00613, INE87_02122, INE87_02501, exoI, INE87_03042, INE87_03076, INE87_03108.
* 5-Dehydro-4-deoxy-D-glucuronate <=> (4S)-4,6-Dihydroxy-2,5-dioxohexanoate (R04383, EC 5.3.1.17). Catalysed by 4-deoxy-L-threo-5-hexosulose-uronate ketol-isomerase: kduI (INE87_03138).
* 4-Deoxy-L-threo-hex-4-enopyranuronate <=> 5-Dehydro-4-deoxy-D-glucuronate (R13196, EC 4.2.99.25). Catalysed by unsaturated pyranuronate lyase: INE87_00353.
* Phosphatidylglycerophosphate <=> Phosphatidylglycerol. Phosphatidylglycerophosphate + H2O <=> Phosphatidylglycerol + Orthophosphate (R02029, EC 3.1.3.27). Catalysed by phosphatidylglycerophosphatase A: pgpA (INE87_00160).
* Cardiolipin <=> Phosphatidylglycerol. 2 Phosphatidylglycerol <=> Cardiolipin + Glycerol (R07390, EC 2.7.8.-). Catalysed by cardiolipin synthase A/B: clsA (INE87_03093).
* D-Glucose 6-phosphate <=> D-Glucose. ATP + D-Glucose <=> ADP + D-Glucose 6-phosphate (R00299, EC 2.7.1.2). Catalysed by glucokinase: glcK.
* D-Glucose 6-phosphate <=> D-Fructose 6-phosphate (R00771, EC 5.3.1.9). Catalysed by glucose-6-phosphate isomerase: pgi.
* D-Glucose 6-phosphate <=> 1D-myo-Inositol 3-phosphate (R07324, EC 5.5.1.4). Catalysed by myo-inositol-1-phosphate synthase: INE87_00161.
* Lactosylceramide <=> Glucosylceramide. Lactosylceramide + H2O <=> Glucosylceramide + D-Galactose (R03355, EC 3.2.1.23). Catalysed by beta-galactosidase: lacZ_1, INE87_01138, INE87_01385, ebgA_1, INE87_02051, lacZ_2, INE87_02698, INE87_02704, lacZ_3, INE87_03878, ebgA_2.
* Lactosylceramide sulfate <=> Gangliotriaosylceramide-II3 sulfate. Gangliotriaosylceramide-II3 sulfate + H2O <=> Lactosylceramide sulfate + N-Acetyl-D-galactosamine (R12963, EC 3.2.1.52). Catalysed by hexosaminidase: INE87_00107, INE87_00613, INE87_02122, INE87_02501, exoI, INE87_03042, INE87_03076, INE87_03108.
* Cys-Gly <=> Glycine + L-Cysteine. Cys-Gly + H2O <=> L-Cysteine + Glycine (R00899, EC 3.4.11.2, 3.4.13.-). Catalysed by aminopeptidase N: INE87_00681; dipeptidase D: pepD_1 (INE87_02935), pepD_2 (INE87_03727).
* R-S-Cysteinylglycine <=> S-Substituted L-cysteine. R-S-Cysteinylglycine + H2O <=> S-Substituted L-cysteine + Glycine (R04951, EC 3.4.11.2, 3.4.13.-). Catalysed by aminopeptidase N: INE87_00681; dipeptidase D: pepD_1, pepD_2.
* Nitroalkane <=> Nitrite. Ethylnitronate + Oxygen + Reduced FMN <=> Acetaldehyde + Nitrite + FMN + H2O (R00025, EC 1.13.12.16). Catalysed by nitronate monooxygenase: INE87_03039.
* 4-Hydroxy-2-oxoglutarate <=> Glyoxylate. 4-Hydroxy-2-oxoglutarate <=> Pyruvate + Glyoxylate (R00470, EC 4.1.3.42). Catalysed by 2-dehydro-3-deoxyphosphogluconate aldolase / (4S)-4-hydroxy-2-oxoglutarate aldolase: eda.
* L-Asparagine <=> L-Aspartate. ATP + L-Aspartate + Ammonia <=> AMP + Diphosphate + L-Asparagine (R00483, EC 6.3.1.1). Catalysed by aspartate--ammonia ligase: asnA (INE87_01996).
* L-Asparagine <=> L-Aspartate. L-Asparagine + H2O <=> L-Aspartate + Ammonia (R00485, EC 3.5.1.1). Catalysed by L-asparaginase: ansA_1 (INE87_01043), ansA_2 (INE87_01226).
* L-Asparagine <=> L-Aspartate. ATP + L-Aspartate + L-Glutamine + H2O <=> AMP + Diphosphate + L-Asparagine + L-Glutamate (R00578, EC 6.3.5.4). Catalysed by asparagine synthase (glutamine-hydrolysing): asnB (INE87_00357).
* ITP <=> IMP. ITP + H2O <=> IMP + Diphosphate (R00720, EC 3.6.1.66). Catalysed by XTP/dITP diphosphohydrolase: INE87_02596.
* Dolichyl phosphate D-mannose <=> GDP-mannose + Dolichyl phosphate. GDP-mannose + Dolichyl phosphate <=> GDP + Dolichyl phosphate D-mannose (R01009, EC 2.4.1.83). Catalysed by dolichol-phosphate mannosyltransferase: ppm1 (INE87_00608).
* D-Ribose <=> D-Ribose 5-phosphate. ATP + D-Ribose <=> ADP + D-Ribose 5-phosphate (R01051, EC 2.7.1.15). Catalysed by ribokinase: rbsK (INE87_01208).
* ADP-ribose <=> D-Ribose 5-phosphate. ADP-ribose + H2O <=> AMP + D-Ribose 5-phosphate (R01054, EC 3.6.1.13, 3.6.1.-). Catalysed by ADP-ribose diphosphatase: act (INE87_00849).
* O-Acetyl-L-homoserine <=> L-Homocysteine. O-Acetyl-L-homoserine + Hydrogen sulfide <=> L-Homocysteine + Acetate (R01287, EC 2.5.1.49). Catalysed by O-acetylhomoserine (thiol)-lyase: INE87_01957, INE87_02434.
* 2-Oxosuccinamate <=> Oxaloacetate. 2-Oxosuccinamate + H2O <=> Oxaloacetate + Ammonia (R00348, EC 3.5.1.3). Catalysed by omega-amidase: yafV.
* Acyl-[acyl-carrier protein] <=> trans-2,3-Dehydroacyl-[acyl-carrier protein]. Acyl-[acyl-carrier protein] + NADP+ <=> trans-2,3-Dehydroacyl-[acyl-carrier protein] + NADPH + H+ (R01404, EC 1.3.1.10). Catalysed by enoyl-[acyl-carrier protein] reductase I: fabI.
* D-Xylose <=> D-Xylulose (R01432, EC 5.3.1.5). Catalysed by xylose isomerase: xylA.
* Cob(I)alamin <=> Cobamide coenzyme. ATP + Cob(I)alamin <=> Triphosphate + Cobamide coenzyme (R01492, EC 2.5.1.17). Catalysed by cob(I)alamin adenosyltransferase: yvqK_1, yvqK_2.
* Deoxycytidine <=> dCMP. dCMP + H2O <=> Deoxycytidine + Orthophosphate (R01664, EC 3.1.3.5). Catalysed by 5'/3'-nucleotidase: surE.
* (R)-S-Lactoylglutathione <=> (R)-Lactate. (R)-S-Lactoylglutathione + H2O <=> Glutathione + (R)-Lactate (R01736, EC 3.1.2.6). Catalysed by hydroxyacylglutathione hydrolase: gloC (INE87_01780).
* O-Acetyl-L-homoserine <=> L-Homoserine. Acetyl-CoA + L-Homoserine <=> CoA + O-Acetyl-L-homoserine (R01776, EC 2.3.1.31). Catalysed by homoserine O-succinyltransferase/O-acetyltransferase: metAA.
* O-Acetyl-L-homoserine <=> L-Homocysteine. O-Acetyl-L-homoserine + Thiosulfate + Thioredoxin + H+ <=> L-Homocysteine + Sulfite + Thioredoxin disulfide + Acetate (R02026). Catalysed by O-acetylhomoserine (thiol)-lyase: INE87_01957, INE87_02434.
* (S)-Lactaldehyde <=> (S)-Lactate. (S)-Lactaldehyde + NAD+ + H2O <=> (S)-Lactate + NADH + H+ (R01446, EC 1.2.1.22). Catalysed by lactaldehyde dehydrogenase / glycolaldehyde dehydrogenase: aldA.
* Arachidonate <=> Phosphatidylcholine. Phosphatidylcholine + H2O <=> 1-Acyl-sn-glycero-3-phosphocholine + Arachidonate (R01317, EC 3.1.1.4). Catalysed by phospholipase A1/A2: INE87_01858.
* Nicotinamide-beta-riboside <=> Nicotinamide. Nicotinamide-beta-riboside + Orthophosphate <=> Nicotinamide + alpha-D-Ribose 1-phosphate (R02294, EC 2.4.2.1). Catalysed by purine-nucleoside phosphorylase: punA.
* Nicotinamide-beta-riboside <=> Nicotinamide D-ribonucleotide. Nicotinamide D-ribonucleotide + H2O <=> Nicotinamide-beta-riboside + Orthophosphate (R02323, EC 3.1.3.5). Catalysed by 5'/3'-nucleotidase: surE.
* Nicotinamide D-ribonucleotide <=> NAD+. NAD+ + H2O <=> AMP + Nicotinamide D-ribonucleotide (R00103, EC 3.6.1.22). Catalysed by NAD+ diphosphatase: INE87_02190.
* Nicotinamide D-ribonucleotide <=> NAD+. ATP + Nicotinamide D-ribonucleotide <=> Diphosphate + NAD+ (R00137, EC 2.7.7.18). Catalysed by nicotinate-nucleotide adenylyltransferase: nadD.
* L-Rhamnose <=> L-Rhamnulose (R02437, EC 5.3.1.14). Catalysed by L-rhamnose isomerase: rhaA (INE87_00462).
* L-Rhamnulose <=> L-Rhamnulose 1-phosphate. ATP + L-Rhamnulose <=> ADP + L-Rhamnulose 1-phosphate (R03014, EC 2.7.1.5). Catalysed by rhamnulokinase: rhaB.
* L-Rhamnulose 1-phosphate <=> Glycerone phosphate. L-Rhamnulose 1-phosphate <=> Glycerone phosphate + (S)-Lactaldehyde (R02263, EC 4.1.2.19). Catalysed by rhamnulose-1-phosphate aldolase: rhaD.
* Deoxycytidine <=> Deoxyuridine. Deoxycytidine + H2O <=> Deoxyuridine + Ammonia (R02485, EC 3.5.4.5). Catalysed by cytidine deaminase: INE87_03722.
* Deoxyuridine <=> dUMP. dUMP + H2O <=> Deoxyuridine + Orthophosphate (R02102, EC 3.1.3.5). Catalysed by 5'/3'-nucleotidase: surE.
* Deoxyuridine <=> Uracil. Deoxyuridine + Orthophosphate <=> Uracil + 2-Deoxy-D-ribose 1-phosphate (R02484, EC 2.4.2.3, 2.4.2.1). Catalysed by uridine phosphorylase: udp; purine-nucleoside phosphorylase: punA.
* (R)-S-Lactoylglutathione <=> Methylglyoxal. (R)-S-Lactoylglutathione <=> Glutathione + Methylglyoxal (R02530, EC 4.4.1.5). Catalysed by lactoylglutathione lyase: gloA (INE87_01951), INE87_02137.
* beta-D-Fructose 6-phosphate <=> alpha-D-Glucose 6-phosphate. alpha-D-Glucose 6-phosphate <=> beta-D-Fructose 6-phosphate (R02740, EC 5.3.1.9). Catalysed by glucose-6-phosphate isomerase: pgi.
* 2-Deoxy-D-ribose 5-phosphate <=> D-Glyceraldehyde 3-phosphate. 2-Deoxy-D-ribose 5-phosphate <=> D-Glyceraldehyde 3-phosphate + Acetaldehyde (R01066, EC 4.1.2.4). Catalysed by deoxyribose-phosphate aldolase: INE87_02652.
* 2-Deoxy-D-ribose 5-phosphate <=> Deoxyribose. 2-Deoxy-D-ribose 5-phosphate + ADP <=> Deoxyribose + ATP (R02750, EC 2.7.1.15). Catalysed by ribokinase: rbsK.
* 3-Oxoacyl-[acyl-carrier protein] <=> (3R)-3-Hydroxyacyl-[acyl-carrier protein]. (3R)-3-Hydroxyacyl-[acyl-carrier protein] + NADP+ <=> 3-Oxoacyl-[acyl-carrier protein] + NADPH + H+ (R02767, EC 1.1.1.100). Catalysed by 3-oxoacyl-[acyl-carrier protein] reductase: fabG_1, fabG_2.
* (3R)-3-Hydroxyacyl-[acyl-carrier protein] <=> trans-2,3-Dehydroacyl-[acyl-carrier protein]. (3R)-3-Hydroxyacyl-[acyl-carrier protein] <=> trans-2,3-Dehydroacyl-[acyl-carrier protein] + H2O (R10208, EC 4.2.1.59). Catalysed by UDP-3-O-[3-hydroxymyristoyl] N-acetylglucosamine deacetylase / 3-hydroxyacyl-[acyl-carrier-protein] dehydratase: INE87_03716.
* UDP-N-acetylmuramoyl-L-alanine <=> UDP-N-acetylmuramoyl-L-alanyl-D-glutamate. ATP + UDP-N-acetylmuramoyl-L-alanine + D-Glutamate <=> ADP + Orthophosphate + UDP-N-acetylmuramoyl-L-alanyl-D-glutamate (R02783, EC 6.3.2.9). Catalysed by UDP-N-acetylmuramoylalanine--D-glutamate ligase: murD (INE87_02980).
* UDP-N-acetylmuramoyl-L-alanyl-gamma-D-glutamyl-L-lysine <=> UDPMurNAc(oyl-L-Ala-D-gamma-Glu-L-Lys-D-Ala-D-Ala). ATP + UDP-N-acetylmuramoyl-L-alanyl-gamma-D-glutamyl-L-lysine + D-Alanyl-D-alanine <=> ADP + Orthophosphate + UDPMurNAc(oyl-L-Ala-D-gamma-Glu-L-Lys-D-Ala-D-Ala) (R04573, EC 6.3.2.10). Catalysed by Alr-MurF fusion protein: INE87_02885; UDP-N-acetylmuramoyl-tripeptide--D-alanyl-D-alanine ligase: murF.
* UDPMurNAc(oyl-L-Ala-D-gamma-Glu-L-Lys-D-Ala-D-Ala) <=> MurAc(oyl-L-Ala-D-gamma-Glu-L-Lys-D-Ala-D-Ala)-diphospho-undecaprenol. UDPMurNAc(oyl-L-Ala-D-gamma-Glu-L-Lys-D-Ala-D-Ala) + di-trans,poly-cis-Undecaprenyl phosphate <=> UMP + MurAc(oyl-L-Ala-D-gamma-Glu-L-Lys-D-Ala-D-Ala)-diphospho-undecaprenol (R05629, EC 2.7.8.13). Catalysed by phospho-N-acetylmuramoyl-pentapeptide-transferase: mraY.
* MurAc(oyl-L-Ala-D-gamma-Glu-L-Lys-D-Ala-D-Ala)-diphospho-undecaprenol <=> Undecaprenyl-diphospho-N-acetylmuramoyl-(N-acetylglucosamine)-L-alanyl-gamma-D-glutamyl-L-lysyl-D-alanyl-D-alanine. MurAc(oyl-L-Ala-D-gamma-Glu-L-Lys-D-Ala-D-Ala)-diphospho-undecaprenol + UDP-N-acetyl-alpha-D-glucosamine <=> Undecaprenyl-diphospho-N-acetylmuramoyl-(N-acetylglucosamine)-L-alanyl-gamma-D-glutamyl-L-lysyl-D-alanyl-D-alanine + UDP (R05662, EC 2.4.1.227). Catalysed by UDP-N-acetylglucosamine--N-acetylmuramyl-(pentapeptide) pyrophosphoryl-undecaprenol N-acetylglucosamine transferase: murG.
* XTP <=> Xanthosine 5'-phosphate. XTP + H2O <=> Xanthosine 5'-phosphate + Diphosphate (R02720, EC 3.6.1.66). Catalysed by XTP/dITP diphosphohydrolase: INE87_02596.
* Pantetheine <=> Pantetheine 4'-phosphate. ATP + Pantetheine <=> ADP + Pantetheine 4'-phosphate (R02971, EC 2.7.1.33). Catalysed by type III pantothenate kinase: coaX; type II pantothenate kinase: coaW.
* UDP-N-acetylmuramoyl-L-alanine <=> UDP-N-acetylmuramate. ATP + UDP-N-acetylmuramate + L-Alanine <=> ADP + Orthophosphate + UDP-N-acetylmuramoyl-L-alanine (R03193, EC 6.3.2.8). Catalysed by UDP-N-acetylmuramate--alanine ligase: murC (INE87_02983).
* 2-Carboxy-2,5-dihydro-5-oxofuran-2-acetate <=> 2-Oxo-2,3-dihydrofuran-5-acetate. 2-Carboxy-2,5-dihydro-5-oxofuran-2-acetate <=> 2-Oxo-2,3-dihydrofuran-5-acetate + CO2 (R03470, EC 4.1.1.44). Catalysed by 4-carboxymuconolactone decarboxylase: INE87_00835.
* 3'-AMP <=> Adenosine. 3'-AMP + H2O <=> Adenosine + Orthophosphate (R01562, EC 3.1.3.6). Catalysed by 5'/3'-nucleotidase: surE.
* 3'-UMP <=> Uridine. 3'-UMP + H2O <=> Uridine + Orthophosphate (R01877, EC 3.1.3.6). Catalysed by 5'/3'-nucleotidase: surE.
* Carbamate <=> Carbamoyl phosphate. ATP + Carbamate <=> ADP + Carbamoyl phosphate (R01395, EC 6.3.5.5). Catalysed by carbamoyl-phosphate synthase large subunit: carB_1, carB_2; carbamoyl-phosphate synthase small subunit: carA.
* D-Allose 6-phosphate <=> D-Allulose 6-phosphate (R09030, EC 5.3.1.6). Catalysed by ribose 5-phosphate isomerase B: rpiB.
* L-Selenocysteine <=> L-Alanine + Hydrogen selenide. L-Selenocysteine + Reduced acceptor <=> Hydrogen selenide + L-Alanine + Acceptor (R03599, EC 4.4.1.16). Catalysed by cysteine desulfurase / selenocysteine lyase: sufS (INE87_02118).
* Linoleate <=> Phosphatidylcholine. Phosphatidylcholine + H2O <=> 1-Acyl-sn-glycero-3-phosphocholine + Linoleate (R07064, EC 3.1.1.4). Catalysed by phospholipase A1/A2: INE87_01858.
* Glutaminyl-tRNA <=> L-Glutamine. ATP + L-Glutamine + tRNA(Gln) <=> AMP + Diphosphate + Glutaminyl-tRNA (R03652, EC 6.1.1.18). Catalysed by glutaminyl-tRNA synthetase: glnS (INE87_01194).
* 3'-CMP <=> Cytidine. 3'-CMP + H2O <=> Cytidine + Orthophosphate (R02370, EC 3.1.3.6). Catalysed by 5'/3'-nucleotidase: surE.
* 2-Aminoethylphosphonate <=> Phosphonoacetaldehyde. 2-Aminoethylphosphonate + Pyruvate <=> Phosphonoacetaldehyde + L-Alanine (R04152, EC 2.6.1.37). Catalysed by 2-aminoethylphosphonate-pyruvate transaminase: phnW (INE87_02488).
* Globoside <=> alpha-D-Galactosyl-(1->4)-beta-D-galactosyl-(1->4)-beta-D-glucosyl-(1<->1)-ceramide. alpha-D-Galactosyl-(1->4)-beta-D-galactosyl-(1->4)-beta-D-glucosyl-(1<->1)-ceramide + N-Acetyl-D-galactosamine <=> Globoside + H2O (R04184, EC 3.2.1.52). Catalysed by hexosaminidase: INE87_00107, INE87_00613, INE87_02122, INE87_02501, exoI, INE87_03042, INE87_03076, INE87_03108.
* alpha-D-Galactosyl-(1->4)-beta-D-galactosyl-(1->4)-beta-D-glucosyl-(1<->1)-ceramide <=> Lactosylceramide. alpha-D-Galactosyl-(1->4)-beta-D-galactosyl-(1->4)-beta-D-glucosyl-(1<->1)-ceramide + H2O <=> D-Galactose + Lactosylceramide (R03618, EC 3.2.1.22). Catalysed by alpha-galactosidase: agaA.
* N-Acetyl-D-galactosaminyl-(N-acetylneuraminyl)-D-galactosyl-D-glucosylceramide <=> GM3. N-Acetyl-D-galactosaminyl-(N-acetylneuraminyl)-D-galactosyl-D-glucosylceramide + H2O <=> GM3 + N-Acetyl-D-galactosamine (R04586, EC 3.2.1.52). Catalysed by hexosaminidase: INE87_00107, INE87_00613, INE87_02122, INE87_02501, exoI, INE87_03042, INE87_03076, INE87_03108.
* GM3 <=> Lactosylceramide. Lactosylceramide + N-Acetylneuraminate <=> GM3 + H2O (R03491, EC 3.2.1.18). Catalysed by sialidase-1: INE87_02672.
* L-Selenocystathionine <=> Selenohomocysteine. L-Selenocystathionine + H2O <=> Selenohomocysteine + Ammonia + Pyruvate (R04941, EC 4.4.1.13). Catalysed by cysteine-S-conjugate beta-lyase: patB_1, patB_2.
* Selenohomocysteine <=> L-Selenomethionine. Selenohomocysteine + 5-Methyltetrahydropteroyltri-L-glutamate <=> L-Selenomethionine + Tetrahydropteroyltri-L-glutamate (R09365, EC 2.1.1.13). Catalysed by 5-methyltetrahydrofolate--homocysteine methyltransferase: metH.
* L-Selenomethionine <=> Selenomethionyl-tRNA(Met). ATP + L-Selenomethionine + tRNA(Met) <=> AMP + Diphosphate + Selenomethionyl-tRNA(Met) (R04773, EC 6.1.1.10). Catalysed by methionyl-tRNA synthetase: metG (INE87_02438).
* GA2 <=> Lactosylceramide. GA2 + H2O <=> Lactosylceramide + N-Acetyl-D-galactosamine (R03492, EC 3.2.1.52). Catalysed by hexosaminidase: INE87_00107, INE87_00613, INE87_02122, INE87_02501, exoI, INE87_03042, INE87_03076, INE87_03108.
* Guanosine 3'-phosphate <=> Guanosine. Guanosine 3'-phosphate + H2O <=> Guanosine + Orthophosphate (R02148, EC 3.1.3.6). Catalysed by 5'/3'-nucleotidase: surE.
* L-Allothreonine <=> Glycine. L-Allothreonine <=> Glycine + Acetaldehyde (R06171, EC 4.1.2.48). Catalysed by threonine aldolase: ltaE.
* 1-(1-Alkenyl)-sn-glycero-3-phosphoethanolamine <=> O-1-Alk-1-enyl-2-acyl-sn-glycero-3-phosphoethanolamine. O-1-Alk-1-enyl-2-acyl-sn-glycero-3-phosphoethanolamine + H2O <=> 1-(1-Alkenyl)-sn-glycero-3-phosphoethanolamine + Carboxylate (R07379, EC 3.1.1.4). Catalysed by phospholipase A1/A2: INE87_01858.
* (R)-Lipoate <=> Lipoyl-AMP. ATP + (R)-Lipoate <=> Diphosphate + Lipoyl-AMP (R07770, EC 6.3.1.20). Catalysed by lipoate---protein ligase: lplJ.
* 1D-chiro-Inositol <=> 1-Keto-D-chiro-inositol. 1D-chiro-Inositol + NAD+ <=> 1-Keto-D-chiro-inositol + NADH + H+ (R09951, EC 1.1.1.369). Catalysed by myo-inositol 2-dehydrogenase / D-chiro-inositol 1-dehydrogenase: INE87_00176.
* 1-Keto-D-chiro-inositol <=> 2,4,6/3,5-Pentahydroxycyclohexanone (R09952, EC 5.3.99.11). Catalysed by 2-keto-myo-inositol isomerase: iolI (INE87_02912).
* scyllo-Inositol <=> 2,4,6/3,5-Pentahydroxycyclohexanone. scyllo-Inositol + NADP+ <=> 2,4,6/3,5-Pentahydroxycyclohexanone + NADPH + H+ (R09954, EC 1.1.1.-). Catalysed by scyllo-inositol 2-dehydrogenase (NADP+): iolU_2 (INE87_01683).
* Linamarin <=> Acetone cyanohydrin. Linamarin + H2O <=> Acetone cyanohydrin + beta-D-Glucose (R10040, EC 3.2.1.21). Catalysed by beta-glucosidase: xyl3A, INE87_03053.
* Propan-2-ol <=> Acetone. Propan-2-ol + NAD+ <=> Acetone + NADH + H+ (R10703, EC 1.1.1.-). Catalysed by alcohol dehydrogenase: adh (INE87_01829).
* (S)-2-Aminobutanoate <=> 2-Oxobutanoate. (S)-2-Aminobutanoate + 2-Oxoglutarate <=> 2-Oxobutanoate + L-Glutamate (R10991, EC 2.6.1.42). Catalysed by branched-chain amino acid aminotransferase: ilvE.
* (R)-Lipoate <=> Enzyme N6-(lipoyl)lysine. ATP + (R)-Lipoate + [Lipoyl-carrier protein]-L-lysine <=> Protein N6-(lipoyl)lysine + AMP + Diphosphate (R11143, EC 6.3.1.20). Catalysed by lipoate---protein ligase: lplJ.
* H. pylori KDO2-lipid IVA <=> Stearoyl-KDO2-lipid IVA. Octadecanoyl-[acyl-carrier protein] + H. pylori KDO2-lipid IVA <=> Stearoyl-KDO2-lipid IVA + Acyl-carrier protein (R12193, EC 2.3.1.-). Catalysed by Kdo2-lipid IVA lauroyltransferase/acyltransferase: INE87_01887.
* (R)-Lipoate <=> Lipoylprotein. ATP + (R)-Lipoate + Glycine cleavage system H <=> Lipoylprotein + AMP + Diphosphate (R12433, EC 6.3.1.20). Catalysed by lipoate---protein ligase: lplJ.
* Dihydrolipoate <=> Dihydrolipoyl-AMP. ATP + Dihydrolipoate <=> Dihydrolipoyl-AMP + Diphosphate (R12434). Catalysed by lipoate---protein ligase: lplJ.
* Daidzin <=> Daidzein. Daidzin + H2O <=> Daidzein + beta-D-Glucose (R13051, EC 3.2.1.21). Catalysed by beta-glucosidase: xyl3A, INE87_03053.
* Acyl-[acyl-carrier protein] + Malonyl-[acyl-carrier protein] <=> 3-Oxoacyl-[acyl-carrier protein] + CO2 + Acyl-carrier protein (R02768, EC 2.3.1.179). Catalysed by 3-oxoacyl-[acyl-carrier-protein] synthase II: fabF.

Other genes on the map:
* INE87_02244: ATP synthase A chain [K02108]
* atpF (INE87_02246): ATP synthase subunit b, sodium ion specific [K02109]
* INE87_02245: ATP synthase subunit C [K02110]
* atpA (INE87_02248): ATP synthase subunit alpha [K02111; EC 7.1.2.2, 7.2.2.1]
* atpD (INE87_02241): ATP synthase subunit beta, sodium ion specific [K02112; EC 7.1.2.2, 7.2.2.1]
* atpH (INE87_02247): ATP synthase subunit delta [K02113]
* atpC (INE87_02242): ATP synthase epsilon chain [K02114]
* atpG (INE87_02249): ATP synthase gamma chain [K02115]
* ntpA (INE87_00242): V-type sodium ATPase catalytic subunit A [K02117; EC 7.1.2.2, 7.2.2.1]
* ntpB (INE87_00243): V-type sodium ATPase subunit B [K02118]
* INE87_00244: ATP synthase subunit D [K02120]
* INE87_00240: Bacteriophage Mu Gam like protein [K02121]
* INE87_00245: V-type ATPase 116kDa subunit family protein [K02123]
* ntpK (INE87_00246): V-type sodium ATPase subunit K [K02124]
* INE87_01686: Glucosamine-6-phosphate isomerases/6-phosphogluconolactonase [K02564; EC 3.5.99.6]
* nagB (INE87_02087): Glucosamine-6-phosphate deaminase [K02564; EC 3.5.99.6]
* INE87_02564: Glucosamine-6-phosphate isomerases/6-phosphogluconolactonase [K02564; EC 3.5.99.6]
* spoVD (INE87_02977): Stage V sporulation protein D [K03587; EC 3.4.16.4]
* INE87_00141: Transglycosylase [K03814; EC 2.4.99.28]
* mrcA (INE87_00195): Penicillin-binding protein 1A [K05366; EC 2.4.99.28, 3.4.16.4]
* pbpC (INE87_00123): Penicillin-binding protein 1C [K05367; EC 2.4.99.28]
* mrdA (INE87_01568): Peptidoglycan D,D-transpeptidase MrdA [K05515; EC 3.4.16.4]
* dacB (INE87_02419): D-alanyl-D-alanine carboxypeptidase DacB [K07259; EC 3.4.16.4, 3.4.21.-]
* gnu (INE87_02518): ceramide reductase [K28561; EC 1.-.-.-]

Modules complete in this genome:
* Lysine biosynthesis, DAP dehydrogenase pathway, aspartate => lysine (M00526)
* Lysine biosynthesis, DAP aminotransferase pathway, aspartate => lysine (M00527)
* Valine/isoleucine biosynthesis, pyruvate => valine / 2-oxobutanoate => isoleucine (M00019)
* Serine biosynthesis, glycerate-3P => serine (M00020)
* Cysteine biosynthesis, serine => cysteine (M00021)
* Tryptophan biosynthesis, chorismate => tryptophan (M00023)
* Riboflavin biosynthesis, plants and bacteria, GTP => riboflavin/FMN/FAD (M00125)
* Tetrahydrofolate biosynthesis, GTP => THF (M00126)
* Histidine biosynthesis, PRPP => histidine (M00026)
* De novo pyrimidine biosynthesis, glutamine (+ PRPP) => UMP (M00051)
* beta-Oxidation, acyl-CoA synthesis (M00086)
* CMP-KDO biosynthesis, ribulose-5P => CMP-KDO (M00063)
* C1-unit interconversion, prokaryotes (M00140)
* Histidine degradation, histidine => N-formiminoglutamate => glutamate (M00045)
* Citrate cycle, first carbon oxidation, oxaloacetate => 2-oxoglutarate (M00010)
* Glycolysis, core module involving three-carbon compounds (M00002)
* Gluconeogenesis, oxaloacetate => fructose-6P (M00003)
* Pentose phosphate pathway (Pentose phosphate cycle) (M00004)
* PRPP biosynthesis, ribose-5P => PRPP (M00005)
* Pentose phosphate pathway, oxidative phase, glucose-6P => ribulose-5P (M00006)
* Glycolysis (Embden-Meyerhof pathway), glucose => pyruvate (M00001)
* NAD biosynthesis, aspartate => quinolinate => NAD (M00115)
* Pantothenate biosynthesis, valine/L-aspartate => pantothenate (M00119)
* Pentose phosphate pathway, non-oxidative phase, fructose-6P => ribose-5P (M00007)
* Proline biosynthesis, glutamate => proline (M00015)
* Coenzyme A biosynthesis, pantothenate => CoA (M00120)
* Cobalamin biosynthesis, cobyrinate a,c-diamide => cobalamin (M00122)
* Biotin biosynthesis, pimeloyl-ACP/CoA => biotin (M00123)
* Isoleucine biosynthesis, pyruvate => 2-oxobutanoate (M00535)
* Glycine cleavage system (M00621)
* Galacturonate degradation, bacteria, galacturonate => pyruvate + glyceraldehyde-3P (M00631)
* F-type ATPase, prokaryotes and chloroplasts (M00157)
* Phosphate acetyltransferase-acetate kinase pathway, acetyl-CoA => acetate (M00579)
* Leucine biosynthesis, 2-oxoisovalerate => 2-oxoisocaproate (M00432)
* Fatty acid biosynthesis, elongation (M00083)
* Pyruvate oxidation, pyruvate => acetyl-CoA (M00307)
* Phosphatidylethanolamine (PE) biosynthesis, PA => PS => PE (M00093)
* CAM (Crassulacean acid metabolism), light (M00169)
* dTDP-L-Rha biosynthesis, Glc-1P => dTDP-L-Rha (M00793)
* Lipoic acid biosynthesis, plants and bacteria, octanoyl-ACP => dihydrolipoyl-E2/H (M00881)
* UDP-L-FucNAc biosynthesis, UDP-GlcNAc => UDP-L-FucNAc (M00923)
* Proline degradation, proline => glutamate (M00970)
* Proline metabolism (M00972)
* Thiamine biosynthesis, archaea, AIR (+ NAD+) => TMP/TPP (M00896)
* GDP-L-Fuc biosynthesis, GDP-Man => GDP-L-Fuc (M01016)
* UDP-GalNAcA biosynthesis, UDP-GlcNAc => UDP-GalNAcA (M01036)
* PreQ1 biosynthesis, GTP => 7-Aminomethyl-7-deazaguanine (M00988)
* UDP-ManNAcA biosynthesis, UDP-GlcNAc => UDP-ManNAcA (M01014)
* UDP-Galf biosynthesis, UDP-Glc => UDP-Galf (M01004)
* GDP-L-Fuc biosynthesis, L-Fuc => GDP-L-Fuc (M01001)
* GDP-Man biosynthesis, Fru-6P => GDP-Man (M01000)
